Pathway: One carbon pool by folate - Pyrococcus sp. NA2
KEGG pathway pyn00670
Organism: Pyrococcus sp. NA2 (Prokaryotes > Archaea > Methanobacteriota > Pyrococcus)
Genes are placed on KEGG's reference pathway by orthology. The organism may not use every step.
Class: Metabolism > Metabolism of cofactors and vitamins

## Reactions
Tetrahydrofolate <=> 5,10-Methylenetetrahydrofolate. 5,10-Methylenetetrahydrofolate + Glycine + H2O <=> Tetrahydrofolate + L-Serine (R00945, EC 2.1.2.1). Catalysed by glycine hydroxymethyltransferase: PNA2_0242.
Tetrahydrofolate <=> 5,10-Methylenetetrahydrofolate. [Protein]-S8-aminomethyldihydrolipoyllysine + Tetrahydrofolate <=> Dihydrolipoylprotein + 5,10-Methylenetetrahydrofolate + Ammonia (R04125, EC 2.1.2.10). Catalysed by glycine cleavage system T protein (aminomethyltransferase): PNA2_1772.
5,10-Methylenetetrahydrofolate <=> Tetrahydrofolate. 5,10-Methylenetetrahydrofolate + dUMP + NADPH + H+ <=> Tetrahydrofolate + dTMP + NADP+ (R06613, EC 2.1.1.148). Catalysed by thymidylate synthase (FAD): PNA2_1390.
5,10-Methenyltetrahydrofolate => Folinic acid. Folinic acid <=> 5,10-Methenyltetrahydrofolate + H2O (R02300, EC 2.1.2.10). Catalysed by glycine cleavage system T protein (aminomethyltransferase): PNA2_1772.

## Modules complete in this genome
Methionine degradation (M00035)
Cysteine biosynthesis, homocysteine + serine => cysteine (M00338)
